C_acetobutylicum (DriesClose/Validation-PaRMMoSaHN): di-trans,poly-cis-undecaprenyl phosphate biosynthesis
Organism: an organism or community that the file does not name
9 reactions and 3 genes.

reaction | equation | compartment | EC | gene rule | PMID
(2E,6E)-farnesyl-diphosphate:isopentenyl-diphosphate cistransferase (adding 8 isopentenyl units) | 7 Isopentenyldiphosphate + trans,trans,cis-Geranylgeranyl diphosphate => 7 PPi + 7 H+ + Bactoprenyl diphosphate | cytosol | 2.5.1.31 | BCPNCO_09250 | -
Undecaprenyl-diphosphate phosphohydrolase | H2O + Bactoprenyl diphosphate => Phosphate + 2 H+ + Undecaprenylphosphate | cytosol | 3.6.1.27 | BCPNCO_02745 or BCPNCO_05080 | -
trans,trans,cis-geranylgeranyl-diphosphate:isopentenyl-diphosphate | H+ + Isopentenyldiphosphate + trans,trans,cis-Geranylgeranyl diphosphate => PPi + ditrans,dicis-Pentaprenyl diphosphate | cytosol | 2.5.1.31 | BCPNCO_09250 | -
ditrans,dicis-pentaprenyl-diphosphate:isopentenyl-diphosphate | Isopentenyldiphosphate + ditrans,dicis-Pentaprenyl diphosphate => PPi + H+ + ditrans,tricis-Hexaprenyl diphosphate | cytosol | 2.5.1.31 | BCPNCO_09250 | -
ditrans,tricis-hexaprenyl-diphosphate:isopentenyl-diphosphate | Isopentenyldiphosphate + ditrans,tricis-Hexaprenyl diphosphate => PPi + H+ + ditrans,tetracis-Heptaprenyl diphosphate | cytosol | 2.5.1.31 | BCPNCO_09250 | -
ditrans,tetracis-heptaprenyl-diphosphate:isopentenyl-diphosphate | Isopentenyldiphosphate + ditrans,tetracis-Heptaprenyl diphosphate => PPi + H+ + ditrans,pentacis-Octaprenyl diphosphate | cytosol | 2.5.1.31 | BCPNCO_09250 | -
ditrans,pentacis-octaprenyl-diphosphate:isopentenyl-diphosphate | Isopentenyldiphosphate + ditrans,pentacis-Octaprenyl diphosphate => PPi + H+ + ditrans,hexacis-Nonaprenyl diphosphate | cytosol | 2.5.1.31 | BCPNCO_09250 | -
ditrans,hexacis-nonaprenyl-diphosphate:isopentenyl-diphosphate | Isopentenyldiphosphate + ditrans,hexacis-Nonaprenyl diphosphate => PPi + 3 H+ + all trans Decaprenyl diphosphate | cytosol | 2.5.1.31 | BCPNCO_09250 | -
Di-trans-poly-cis-decaprenylcistransferase | Isopentenyldiphosphate + all trans Decaprenyl diphosphate => PPi + H+ + Bactoprenyl diphosphate | cytosol | 2.5.1.31 | BCPNCO_09250 | -